Valine, leucine and isoleucine biosynthesis in an organism or community that the file does not name
Subsystem of bin50_IDBA_re-assembly_contigs.fa_assembly.RAST.mdl (vicru93/Community-scale-metabolic-modelling-in-AD), a genome-scale metabolic model of an organism or community that the file does not name. It holds 11 reactions and 4 genes.
The model file names no subsystems; reactions are grouped by the subsystem or pathway that their identifiers have in BiGG, VMH, KEGG or MetaCyc, so a group may be only a fragment of its pathway.

1. (2R,3S)-3-methylmalate:NAD+ oxidoreductase (rxn00735_c0), EC 1.1.1.85
   NADH + CO2 + 2-Oxobutyrate ⇌ NAD + D-erythro-3-Methylmalate  (cytosol)
   Genes: bin50_IDBA_re-assembly_contigs.fa_assembly.RAST.CDS.974 and bin50_IDBA_re-assembly_contigs.fa_assembly.RAST.CDS.974_mRNA

2. rxn05109 (rxn05109_c0), EC 2.3.1.182
   H2O + Pyruvate + Acetyl-CoA → CoA + H+ + D-Citramalate  (cytosol)
   Genes: bin50_IDBA_re-assembly_contigs.fa_assembly.RAST.CDS.621_mRNA and bin50_IDBA_re-assembly_contigs.fa_assembly.RAST.CDS.621

3. (S)-2-Aceto-2-hydroxybutanoate:NADP+ oxidoreductase (isomerizing) (rxn03436_c0), EC 5.4.99.3, 1.1.1.86
   2-Aceto-2-hydroxybutanoate → (R)-3-Hydroxy-3-methyl-2-oxopentanoate  (cytosol)

4. (R)-2,3-Dihydroxy-3-methylpentanoate:NADP+ oxidoreductase (isomerizing) (rxn03435_c0), EC 1.1.1.86
   NADPH + H+ + (R)-3-Hydroxy-3-methyl-2-oxopentanoate → 2,3-Dihydroxy-3-methylvalerate + NADP  (cytosol)

5. (R)-2,3-Dihydroxy-3-methylpentanoate hydro-lyase (rxn03437_c0), EC 4.2.1.9
   2,3-Dihydroxy-3-methylvalerate → H2O + 3MOP  (cytosol)

6. L-Valine:pyruvate aminotransferase (rxn00904_c0), EC 2.6.1.66
   Pyruvate + L-Valine → L-Alanine + 3-Methyl-2-oxobutanoate  (cytosol)

7. acetyl-CoA:3-methyl-2-oxobutanoate C-acetyltransferase (thioester-hydrolysing, carboxymethyl-forming) (rxn00902_c0), EC 2.3.3.13, 4.1.3.12
   H2O + Acetyl-CoA + 3-Methyl-2-oxobutanoate → 2-Isopropylmalate + CoA + H+  (cytosol)

8. 2-Isopropylmalate hydro-lyase (rxn02789_c0), EC 4.2.1.33
   2-Isopropylmalate → H2O + 2-Isopropylmaleate  (cytosol)

9. 3-Isopropylmalate hydro-lyase (rxn02811_c0), EC 4.2.1.33
   2-Isopropylmaleate + H2O → 3-Isopropylmalate  (cytosol)

10. 3-Isopropylmalate:NAD+ oxidoreductase (rxn03062_c0), EC 1.1.1.85
   NAD + 3-Isopropylmalate ⇌ NADH + H+ + 2-isopropyl-3-oxosuccinate  (cytosol)
   Genes: bin50_IDBA_re-assembly_contigs.fa_assembly.RAST.CDS.974 and bin50_IDBA_re-assembly_contigs.fa_assembly.RAST.CDS.974_mRNA

11. 2-Oxo-4-methyl-3-carboxypentanoate decarboxylation (rxn01208_c0)
   H+ + 2-isopropyl-3-oxosuccinate → CO2 + 4MOP  (cytosol)